Cardiolipin Biosynthesis CL(i-13:0/i-15:0/i-24:0/a-17:0)[rac] (PW449576)

Organism: Homo sapiens
Category: Metabolic

Description
Cardiolipin (CL) is an important component of the inner mitochondrial membrane where it constitutes about 20% of the total lipid composition. It is essential for the optimal function of numerous enzymes that are involved in mitochondrial energy metabolism (Wikipedia). Cardiolipin biosynthesis occurs mainly in the mitochondria, but there also exists an alternative synthesis route for CDP-diacylglycerol that takes place in the endoplasmic reticulum. This second route may supplement this pathway. All membrane-localized enzymes are coloured dark green in the image. First, dihydroxyacetone phosphate (or glycerone phosphate) from glycolysis is used by the cytosolic enzyme glycerol-3-phosphate dehydrogenase [NAD(+)] to synthesize sn-glycerol 3-phosphate. Second, the mitochondrial outer membrane enzyme glycerol-3-phosphate acyltransferase esterifies an acyl-group to the sn-1 position of sn-glycerol 3-phosphate to form 1-acyl-sn-glycerol 3-phosphate (lysophosphatidic acid or LPA). Third, the enzyme 1-acyl-sn-glycerol-3-phosphate acyltransferase converts LPA into phosphatidic acid (PA or 1,2-diacyl-sn-glycerol 3-phosphate) by esterifying an acyl-group to the sn-2 position of the glycerol backbone. PA is then transferred to the inner mitochondrial membrane to continue cardiolipin synthesis. Fourth, magnesium-dependent phosphatidate cytidylyltransferase catalyzes the conversion of PA into CDP-diacylglycerol. Fifth, CDP-diacylglycerol--glycerol-3-phosphate 3-phosphatidyltransferase synthesizes phosphatidylglycerophosphate (PGP). Sixth, phosphatidylglycerophosphatase and protein-tyrosine phosphatase dephosphorylates PGP to form phosphatidylglycerol (PG). Last, cardiolipin synthase catalyzes the synthesis of cardiolipin by transferring a phosphatidyl group from a second CDP-diacylglycerol to PG. It requires a divalent metal cation cofactor.

Reactions among these elements
1. Dihydroxyacetone phosphate + NADH => Glycerol 3-phosphate + NAD; catalysed by Glycerol-3-phosphate dehydrogenase [NAD(+)], cytoplasmic (GPD1)
2. Isotridecanoyl-CoA + Glycerol 3-phosphate => Coenzyme A + LysoPA(i-13:0/0:0); catalysed by Glycerol-3-phosphate acyltransferase (GPAM)
3. LysoPA(i-13:0/0:0) + Isopentadecanoyl-CoA => PA(i-13:0/i-15:0) + Coenzyme A; catalysed by 1-Acyl-sn-glycerol-3-phosphate acyltransferase epsilon (AGPAT5)
4. Cytidine triphosphate + PA(i-13:0/i-15:0) => Pyrophosphate + CDP-DG(i-13:0/i-15:0); catalysed by Phosphatidate cytidylyltransferase 2 (CDS2)
5. CDP-DG(i-13:0/i-15:0) + Glycerol 3-phosphate => PGP(i-13:0/i-15:0) + Cytidine monophosphate; catalysed by CDP-diacylglycerol--glycerol-3-phosphate 3-phosphatidyltransferase, mitochondrial (PGS1)

Proteins
Glycerol-3-phosphate dehydrogenase [NAD(+)], cytoplasmic (GPD1, P21695); 1-Acyl-sn-glycerol-3-phosphate acyltransferase epsilon (AGPAT5, Q9NUQ2); Phosphatidate cytidylyltransferase 2 (CDS2, O95674); CDP-diacylglycerol--glycerol-3-phosphate 3-phosphatidyltransferase, mitochondrial (PGS1, Q32NB8); Phosphatidylglycerophosphatase and protein-tyrosine phosphatase 1 (PTPMT1, Q8WUK0); Cardiolipin synthase (CRLS1, Q9UJA2); Glycerol-3-phosphate acyltransferase

Genes in the diagram
GPAM

Metabolites
CDP-DG(i-13:0/i-15:0); CDP-DG(i-24:0/a-17:0); Coenzyme A; Cytidine monophosphate; Cytidine triphosphate; Dihydroxyacetone phosphate; Glycerol 3-phosphate; Hydrogen Ion; Isopentadecanoyl-CoA; Isotridecanoyl-CoA; LysoPA(i-13:0/0:0); NAD; NADH; PA(i-13:0/i-15:0); PG(16:0/16:0); PGP(i-13:0/i-15:0); Phosphate; Pyrophosphate; Water

References
PMID 16678169, PMID 21173190, PMID 22409430, PMID 16460752